RBC3P_PC_RBComics (akey7/RBC-GEM-akey7), a genome-scale metabolic model of an organism or community that the file does not name: subsystems with one or two reactions
The model file names no subsystems; reactions are grouped by the subsystem or pathway that their identifiers have in BiGG, VMH, KEGG or MetaCyc, so a group may be only a fragment of its pathway.

- Oxidized glutathione [cytosol] + H+ [cytosol] + NADPH [cytosol] + 4.2735 enzyme_GTHOy_fwd [protein compartment] -> 2 Reduced glutathione [cytosol] + NADP+ [cytosol] + 4.2735 enzyme_GTHOy_rev [protein compartment]. Glutathione oxidoreductase (NADPH) (EC 1.8.1.7), encoded by GSR.
- 2 Reduced glutathione [cytosol] + H2O2 [cytosol] + 4.2735 enzyme_GTHP_fwd [protein compartment] <-> Oxidized glutathione [cytosol] + 2 H2O [cytosol] + 4.2735 enzyme_GTHP_rev [protein compartment]. Glutathione peroxidase (EC 1.11.1.9, 1.11.1.15), encoded by GPX1 or GPX4.
Subsystem: Glutathione metabolism

- H2O [cytosol] + Diphosphate [cytosol] + 4.2735 enzyme_PPA_fwd [protein compartment] -> H+ [cytosol] + 2 Orthophosphate [cytosol] + 4.2735 enzyme_PPA_rev [protein compartment]. Inorganic diphosphatase (EC 3.6.1.1), encoded by PPA1 or LHPP or PRUNE1 or PPA2.
- ATP + H2O -> ADP + H+ + Orthophosphate in the cytosol. NTP phosphohydrolase (ATP), no gene assigned.
Subsystem: Nucleotide metabolism

- 2 Ferricytochrome b5 (Fe III) [cytosol] + NADH [cytosol] + 4.2735 enzyme_FCYTOB5OXR_fwd [protein compartment] <-> 2 Ferrocytochrome b5 (Fe II) [cytosol] + H+ [cytosol] + NAD+ [cytosol] + 4.2735 enzyme_FCYTOB5OXR_rev [protein compartment]. NADH-cytochrome b5 reductase (EC 1.6.2.2), encoded by (CYB5R3 and CYB5B) or (CYB5R3 and CYB5A).
Subsystem: Nicotinate and nicotinamide metabolism

- 2 H+ [cytosol] + 2 Superoxide [cytosol] + 4.2735 enzyme_SPODM_fwd [protein compartment] -> H2O2 [cytosol] + O2 [cytosol] + 4.2735 enzyme_SPODM_rev [protein compartment]. Superoxide dismutase (EC 1.15.1.1), encoded by SOD1.
Subsystem: Reactive species formation and detoxification